Cardiolipin Biosynthesis CL(11:0/a-13:0/i-20:0/i-24:0) (SMP0260480)

Organism: Mus musculus
Category: Metabolite Pathway / Metabolic

Reactions among these elements
1. Dihydroxyacetone phosphate + NADH => Glycerol 3-phosphate + NAD; enzyme: Glycerol-3-phosphate dehydrogenase [NAD(+)], cytoplasmic (Gpd1)

Proteins
Glycerol-3-phosphate dehydrogenase [NAD(+)], cytoplasmic (Gpd1, P13707); Glycerol-3-phosphate dehydrogenase [NAD(+)], cytoplasmic (Gpd1, Q5DTS5); 1-Acyl-sn-glycerol-3-phosphate acyltransferase epsilon (Agpat5, Q9D1E8); 1-acyl-sn-glycerol-3-phosphate acyltransferase epsilon (Agpat5, Q8CGN6); Phosphatidate cytidylyltransferase 2 (Cds2, Q99L43); Phosphatidate cytidylyltransferase 2 (Cds2, Q6NSU1); CDP-diacylglycerol--glycerol-3-phosphate 3-phosphatidyltransferase, mitochondrial (Pgs1, Q8BHF7); CDP-diacylglycerol--glycerol-3-phosphate 3-phosphatidyltransferase, mitochondrial (Pgs1, Q8R4R7); Phosphatidylglycerophosphatase and protein-tyrosine phosphatase 1 (Ptpmt1, Q66GT5); Phosphatidylglycerophosphatase and protein-tyrosine phosphatase 1 (Ptpmt1, Q9D622); Glycerol-3-phosphate acyltransferase; Cardiolipin synthase

Genes in the diagram
Gpam, Crls1

Metabolites
Anteisotridecanoyl-CoA; CDP-DG(i-20:0/i-24:0); Coenzyme A; Cytidine monophosphate; Cytidine triphosphate; Dihydroxyacetone phosphate; Glycerol 3-phosphate; Hydrogen Ion; NAD; NADH; PG(16:0/16:0); Phosphate; Pyrophosphate; Undecanoyl-CoA; Water

Summary
Cardiolipin (CL) is an important component of the inner mitochondrial membrane where it constitutes about 20% of the total lipid composition. It is essential for the optimal function of numerous enzymes that are involved in mitochondrial energy metabolism (Wikipedia). Cardiolipin biosynthesis occurs mainly in the mitochondria, but there also exists an alternative synthesis route for CDP-diacylglycerol that takes place in the endoplasmic reticulum. This second route may supplement this pathway. All membrane-localized enzymes are coloured dark green in the image. First, dihydroxyacetone phosphate (or glycerone phosphate) from glycolysis is used by the cytosolic enzyme glycerol-3-phosphate dehydrogenase [NAD(+)] to synthesize sn-glycerol 3-phosphate. Second, the mitochondrial outer membrane enzyme glycerol-3-phosphate acyltransferase esterifies an acyl-group to the sn-1 position of sn-glycerol 3-phosphate to form 1-acyl-sn-glycerol 3-phosphate (lysophosphatidic acid or LPA). Third, the enzyme 1-acyl-sn-glycerol-3-phosphate acyltransferase converts LPA into phosphatidic acid (PA or 1,2-diacyl-sn-glycerol 3-phosphate) by esterifying an acyl-group to the sn-2 position of the glycerol backbone. PA is then transferred to the inner mitochondrial membrane to continue cardiolipin synthesis. Fourth, magnesium-dependent phosphatidate cytidylyltransferase catalyzes the conversion of PA into CDP-diacylglycerol. Fifth, CDP-diacylglycerol--glycerol-3-phosphate 3-phosphatidyltransferase synthesizes phosphatidylglycerophosphate (PGP). Sixth, phosphatidylglycerophosphatase and protein-tyrosine phosphatase dephosphorylates PGP to form phosphatidylglycerol (PG). Last, cardiolipin synthase catalyzes the synthesis of cardiolipin by transferring a phosphatidyl group from a second CDP-diacylglycerol to PG. It requires a divalent metal cation cofactor.

References
PMID 3027100, PMID 3755721, PMID 3015943, PMID 1721057, PMID 16682971, PMID 16141072